Arginine and proline metabolism in Mycobacterium bohemicum
Subsystem of 56425.4 (emmamglass/ProbioticsAndWomensHealth), a genome-scale metabolic model of Mycobacterium bohemicum. It holds 37 reactions and 65 genes.
The model file names no subsystems; reactions are grouped by the subsystem or pathway that their identifiers have in BiGG, VMH, KEGG or MetaCyc, so a group may be only a fragment of its pathway.
Identifiers like mfj:MFLOJ_48530 are KEGG genes, often of other species, which seem to stand in for this genome's matching genes.

1. L-erythro-4-Hydroxyglutamate:NAD+ oxidoreductase (rxn03424_c), EC 1.5.1.12, 1.5.99.8
   4-Hydroxy-L-glutamate + NADH + 2 H+ <=> L-4-Hydroxyglutamatesemialdehyde + H2O + NAD  (cytosol)
   Genes: mfj:MFLOJ_48530 or tim:GMBLW1_00390

2. N-Acetylputrescine:oxygen (rxn31997_c), EC 1.4.3.4
   N-Acetylputrescine + H2O + O2 => N4-Acetylaminobutanal + NH3 + H2O2  (cytosol)
   Genes: euz:DVS28_a5039 or mit:OCO_39080 or myo:OEM_11760 or brn:D1F64_11095

3. N4-Acetylaminobutanal:NAD+ oxidoreductase (rxn33696_c), EC 1.2.1.3
   H2O + NAD + N4-Acetylaminobutanal <=> 4-Acetamidobutanoate + NADH + 2 H+  (cytosol)
   Genes: mia:OCU_13130 or mir:OCQ_12480 or mchi:AN480_03015 or mav:MAV_1275 or myo:OEM_15090 or mid:MIP_07359 or mye:AB431_19150 or myo:OEM_50510 or rop:ROP_pROB01-04030 or mshg:MSG_00310 or myo:OEM_08170

4. 5-Aminopentanoate:lipoate oxidoreductase (cyclizing) (rxn15368_c), EC 1.21.4.1
   (R)-Lipoic acid + 5-Aminopentanoate <=> Dihydrolipoate + D-Proline  (cytosol)
   Genes: mfj:MFLOJ_38680 or mir:OCQ_15750 or mfj:MFLOJ_25310 or mit:OCO_20960 or mav:MAV_4999 or myo:OEM_03200 or mpa:MAP_2013c or mpa:MAP_3576 or myo:OEM_09330 or mdu:MDUV_00200

5. D-Proline:oxygen oxidoreductase (deaminating) (rxn02071_c), EC 1.4.3.3
   O2 + D-Proline => 1-Pyrroline-2-carboxylate + H2O2  (cytosol)
   Genes: mfj:MFLOJ_05330

6. Creatinine iminohydrolase (rxn02090_c), EC 3.5.4.1, 3.5.4.21
   Creatinine + H2O + H+ <=> N-Methylhydantoin + NH3  (cytosol)
   Genes: pox:MB84_17535 or sfa:Sfla_2548

7. ARGDC (rxn35371_c), EC 4.1.1.19
   L-Arginine + H+ <=> Agmatine + CO2  (cytosol)
   Genes: mshg:MSG_00126 or mav:MAV_3408 or mmal:CKJ54_08760

8. Agmatinase (rxn33452_c), EC 3.5.3.11
   H2O + Agmatine => Urea + Putrescine  (cytosol)
   Genes: mkn:MKAN_00455

9. putrescine:pyruvate aminotransferase (rxn14077_c), EC 2.6.1.-, 2.6.1.113, 2.6.1.29
   Pyruvate + Putrescine <=> L-Alanine + 4-Aminobutanal  (cytosol)
   Genes: rca:Rcas_1032

10. 4-Aminobutyraldehyde:NAD+ oxidoreductase (rxn33132_c), EC 1.2.1.3
   4-Aminobutanal + H2O + NADP <=> GABA + NADPH + 2 H+  (cytosol)
   Genes: mia:OCU_13130 or mir:OCQ_12480 or mchi:AN480_03015 or mav:MAV_1275 or myo:OEM_15090 or mid:MIP_07359 or mye:AB431_19150 or myo:OEM_50510 or rop:ROP_pROB01-04030 or mshg:MSG_00310 or myo:OEM_08170

11. 1-pyrroline dehydrogenase (rxn30209_c), EC 1.2.1.-, 1.2.1.19, 1.2.1.3
   H2O + NAD + 4-Aminobutanal <=> NADH + 2 H+ + GABA  (cytosol)
   Genes: mia:OCU_13130 or mir:OCQ_12480 or mchi:AN480_03015 or mav:MAV_1275 or myo:OEM_15090 or mid:MIP_07359 or mye:AB431_19150 or myo:OEM_50510 or rop:ROP_pROB01-04030 or mshg:MSG_00310 or myo:OEM_08170

12. Creatinine amidohydrolase (rxn01374_c), EC 3.5.2.10
   Creatinine + H2O <=> Creatine  (cytosol)
   Genes: mshg:MSG_00884

13. AtPAO1 (rxn17248_c), EC 1.5.3.16, 1.5.3.17
   H2O + O2 + Spermine => H2O2 + Spermidine + 3-Aminopropanal  (cytosol)
   Genes: mmae:MMARE11_13540

14. Polyamine:Oxygen Oxidoreductase (3-Aminopropanal Or 3-Acetamidopropanal-Forming) (rxn22384_c), EC 1.5.3.17
   H2O + O2 + Spermidine => H2O2 + Putrescine + 3-Aminopropanal  (cytosol)
   Genes: mmae:MMARE11_13540

15. 2-N-acetyl-L-ornithine:2-oxoglutarate 5-aminotransferase (rxn30089_c), EC 2.6.1.11
   2-Oxoglutarate + N-Acetylornithine <=> L-Glutamate + 2-Acetamido-5-oxopentanoate  (cytosol)
   Genes: mcx:BN42_21583

16. Amino-Acid N-Acetyltransferase (rxn33610_c), EC 2.3.1.1
   Acetyl-CoA + L-Glutamate => N-Acetyl-L-glutamate + CoA + H+  (cytosol)
   Genes: mhad:B586_00195 or mid:MIP_04348 or mavi:RC58_04675 or ade:Adeh_1022 or acp:A2cp1_1084

17. 2-N-acetyl-L-ornithine:L-glutamate N-acetyltransferase (rxn38121_c), EC 2.3.1.35
   N-Acetylornithine + L-Glutamate <=> Ornithine + N-Acetyl-L-glutamate  (cytosol)
   Genes: mid:MIP_04348

18. L-Ornithine:2-oxo-acid aminotransferase (rxn33315_c), EC 2.6.1.13
   2-Oxoglutarate + Ornithine <=> L-Glutamate5-semialdehyde + L-Glutamate  (cytosol)
   Genes: gom:D7316_01594 or mshg:MSG_03305

19. L-Glutamate 5-semialdehyde:NAD+ oxidoreductase (rxn33820_c), EC 1.2.1.88, 1.5.1.12
   H2O + NAD + L-Glutamate5-semialdehyde <=> NADH + L-Glutamate + 2 H+  (cytosol)
   Genes: mfj:MFLOJ_48530 or tim:GMBLW1_00390

20. ATP-L-glutamate 5-phosphotransferase (rxn38123_c), EC 2.7.2.11
   ATP + L-Glutamate <=> L-Glutamyl 5-phosphate + ADP  (cytosol)
   Genes: mav:MAV_1732

21. Glutamate-5-Semialdehyde Dehydrogenase, Glyoxysome (rxn34567_c), EC 1.2.1.41
   NADPH + H+ + L-Glutamyl 5-phosphate => NADP + Phosphate + L-Glutamate5-semialdehyde  (cytosol)
   Genes: mshg:MSG_03425

22. L-erythro-4-Hydroxyglutamate:2-oxoglutarate aminotransferase (rxn32253_c), EC 2.6.1.1, 2.6.1.23
   (2S,4R)-2-amino-4-hydroxypentanedioate + 2-Oxoglutarate <=> (2R)-2-hydroxy-4-oxopentanedioate + L-Glutamate  (cytosol)
   Genes: dge:Dgeo_1627

23. Ornithine Decarboxylase (rxn31977_c), EC 4.1.1.17
   Ornithine + H+ => Putrescine + CO2  (cytosol)
   Genes: mfj:MFLOJ_36390

24. L-Ornithine Ammonia-Lyase (Cyclizing; L-Proline-Forming) (rxn00471_c), EC 4.3.1.12
   Ornithine => L-Proline + NH3  (cytosol)
   Genes: car:cauri_1343

25. Proline Racemase (rxn00933_c), EC 5.1.1.4
   L-Proline => D-Proline  (cytosol)
   Genes: hdi:HDIA_0807

26. 1-pyrroline-5-carboxylate reductase (rxn38909_c), EC 1.5.1.2
   NADP + L-Proline <=> NADPH + 2 H+ + 1-Pyrroline-5-carboxylate  (cytosol)
   Genes: mmal:CKJ54_21615

27. 1-pyrroline-5-carboxylate reductase (rxn38910_c), EC 1.5.1.2
   NAD + L-Proline <=> NADH + 2 H+ + 1-Pyrroline-5-carboxylate  (cytosol)
   Genes: mmal:CKJ54_21615

28. Carbamoyl-phosphate:L-ornithine carbamoyltransferase (rxn28051_c), EC 2.1.3.3
   Ornithine + Carbamoylphosphate => Phosphate + H+ + Citrulline  (cytosol)
   Genes: mchi:AN480_15400

29. ACETYLGLUTKIN-RXN (rxn30332_c), EC 2.7.2.8
   ATP + N-Acetyl-L-glutamate <=> ADP + n-acetylglutamyl-phosphate  (cytosol)
   Genes: mkn:MKAN_28195

30. N-Acetyl-G-Glutamyl-Phosphate Reductase, Irreversible, Mitochondrial (rxn30339_c), EC 1.2.1.38
   n-acetylglutamyl-phosphate + NADPH + H+ <=> 2-Acetamido-5-oxopentanoate + NADP + Phosphate  (cytosol)
   Genes: mir:OCQ_30210

31. Urea-1-carboxylate amidohydrolase (rxn00002_c), EC 3.5.1.54
   Allophanate + H2O + 3 H+ => 2 CO2 + 2 NH3  (cytosol)
   Genes: acb:A1S_1269 or ndp:E2C04_14660

32. 4-Guanidinobutanamide amidohydrolase (rxn38142_c), EC 3.5.1.4
   4-Guanidinobutanamide + H2O => 4-Guanidinobutanoate + NH3  (cytosol)
   Genes: lagg:B0E33_10030 or mnv:MNVI_08360 or vei:Veis_0353 or mid:MIP_02836 or mit:OCO_35770 or mchi:AN480_07575

33. cis-4-Hydroxy-D-proline:oxygen oxidoreductase (deaminating) (rxn02946_c), EC 1.4.3.3
   cis-4-Hydroxy-D-proline + O2 => 1-Pyrroline-4-hydroxy-2-carboxylate + H2O2 + H+  (cytosol)
   Genes: mfj:MFLOJ_05330

34. rxn05124 (rxn05124_c), EC 1.4.3.-, 1.4.3.M3
   gamma-L-Glutamylputrescine + H2O + O2 => gamma-glutamyl-gamma-butyraldehyde + NH3 + H2O2  (cytosol)
   Genes: btt:HD73_0482

35. ARGININE-DEIMINASE-RXN (rxn33448_c), EC 3.5.3.6
   H2O + L-Arginine => NH3 + Citrulline  (cytosol)
   Genes: mit:OCO_09970

36. HPROa (rxn30397_c), EC 1.5.1.2
   trans-4-Hydroxy-L-proline + NAD <=> 3-Hydroxy-L-1-pyrroline-5-carboxylate + NADH + 2 H+  (cytosol)
   Genes: mmal:CKJ54_21615

37. L-hydroxyproline dehydrogenase (NADP) (rxn30398_c), EC 1.5.1.2
   NADP + trans-4-Hydroxy-L-proline <=> NADPH + 2 H+ + 3-Hydroxy-L-1-pyrroline-5-carboxylate  (cytosol)
   Genes: mmal:CKJ54_21615